Folate biosynthesis in an organism or community that the file does not name
Subsystem of NP_bin_60_pep (JianfengLiu1/Biohydrogen_GEMs_iMeta), a genome-scale metabolic model of an organism or community that the file does not name. It holds 3 reactions and 1 gene.
The model file names no subsystems; reactions are grouped by the subsystem or pathway that their identifiers have in BiGG, VMH, KEGG or MetaCyc, so a group may be only a fragment of its pathway.

- 4-aminobenzoate-glutamate + H2O + H+ ⇌ 4-Aminobenzoate + D-Glutamate in the cytosol. DACL, no gene assigned.
- Dihydroneopterin → 2 Amino 4 hydroxy 6 hydroxymethyl 7 8 dihydropteridine + Glycolaldehyde in the cytosol. Dihydroneopterin aldolase, encoded by NP_bin_60_GM000793. MetaNetX MNXR138235.
- Chorismate + Ammonium → 4-amino-4-deoxychorismate + H2O in the cytosol. PABB (EC 2.6.1.85), no gene assigned.